A KEGG organism pathway
Organism: Streptococcus pneumoniae JJA (serotype 14) (Prokaryotes > Bacteria > Bacilli > Streptococcus) (part 3 of 4)
Projected from a reference pathway through KEGG orthologs, so not all of it need apply to this organism.

Further reactions:
L-Leucine <=> 4-Methyl-2-oxopentanoate. L-Leucine + 2-Oxoglutarate <=> 4-Methyl-2-oxopentanoate + L-Glutamate (R01090, EC 2.6.1.42). Catalysed by branched-chain amino acid aminotransferase: ilvE.
Enzyme N6-(dihydrolipoyl)lysine <=> Enzyme N6-(lipoyl)lysine. Enzyme N6-(dihydrolipoyl)lysine + NAD+ <=> Enzyme N6-(lipoyl)lysine + NADH + H+ (R07618, EC 1.8.1.4). Catalysed by dihydrolipoyl dehydrogenase: lpdA.
D-Fructose 6-phosphate <=> D-Mannose 6-phosphate. D-Mannose 6-phosphate <=> D-Fructose 6-phosphate (R00772, EC 5.3.1.8). Catalysed by mannose-6-phosphate isomerase: manA (SPJ_0675).
Pyruvate <=> L-Alanine. L-Alanine + 2-Oxoglutarate <=> Pyruvate + L-Glutamate (R00258, EC 2.6.1.2). Catalysed by alanine-synthesizing transaminase: SPJ_1987.
Anthraniloyl-CoA <=> 2-Methylquinolin-4-ol. Anthraniloyl-CoA + 2 Malonyl-CoA <=> 2-Methylquinolin-4-ol + 3 CO2 + 3 CoA (R12049, EC 2.3.1.-). Catalysed by acyl carrier protein: SPJ_0062, SPJ_0404.
Indoleglycerol phosphate <=> Indole. Indoleglycerol phosphate <=> Indole + D-Glyceraldehyde 3-phosphate (R02340, EC 4.2.1.20). Catalysed by tryptophan synthase alpha chain: trpA; tryptophan synthase beta chain: trpB.
7-Cyano-7-carbaguanine <=> 7-Aminomethyl-7-carbaguanine. 7-Aminomethyl-7-carbaguanine + 2 NADP+ <=> 7-Cyano-7-carbaguanine + 2 NADPH + 2 H+ (R07605, EC 1.7.1.13). Catalysed by 7-cyano-7-deazaguanine reductase: SPJ_1674.
5,10-Methylenetetrahydrofolate <=> 5-Methyltetrahydrofolate. 5-Methyltetrahydrofolate + NAD+ <=> 5,10-Methylenetetrahydrofolate + NADH + H+ (R07168, EC 1.5.1.54). Catalysed by methylenetetrahydrofolate reductase (NADH): metF (SPJ_0541).
D-Glyceraldehyde 3-phosphate <=> 3-Phospho-D-glycerate. D-Glyceraldehyde 3-phosphate + NADP+ + H2O <=> 3-Phospho-D-glycerate + NADPH + H+ (R01058, EC 1.2.1.9). Catalysed by glyceraldehyde-3-phosphate dehydrogenase (NADP+): SPJ_1057.
Inosine <=> Hypoxanthine. Inosine + Orthophosphate <=> Hypoxanthine + alpha-D-Ribose 1-phosphate (R01863, EC 2.4.2.1). Catalysed by purine-nucleoside phosphorylase: SPJ_0769; purine-nucleoside phosphorylase: deoD.
Thiamin monophosphate <=> Thiamine. Thiamin monophosphate + H2O <=> Thiamine + Orthophosphate (R02135, EC 3.1.3.100). Catalysed by ribosome biogenesis GTPase / thiamine phosphate phosphatase: rsgA (SPJ_1976).
Thiamine <=> Thiamin diphosphate. ATP + Thiamine <=> AMP + Thiamin diphosphate (R00619, EC 2.7.6.2). Catalysed by thiamine pyrophosphokinase: SPJ_1974.
L-Threonine <=> 2-Oxobutanoate. L-Threonine <=> 2-Oxobutanoate + Ammonia (R00996, EC 4.3.1.19). Catalysed by threonine dehydratase: ilvA (SPJ_0433).
(Gal)1 (GlcNAc)2 (S)1 <=> (Gal)1 (GlcNAc)1 (S)1. G13074 + H2O <=> G01391 + N-Acetyl-D-glucosamine (R07809, EC 3.2.1.52). Catalysed by hexosaminidase: SPJ_0088, SPJ_2167.
(Gal)1 (GlcNAc)2 (S)2 <=> (Gal)1 (GlcNAc)1 (S)1. G13073 + H2O <=> G01391 + N-Acetyl-D-glucosamine 6-sulfate (R07810, EC 3.2.1.52). Catalysed by hexosaminidase: SPJ_0088, SPJ_2167.
O-Phospho-L-homoserine <=> L-Threonine. O-Phospho-L-homoserine + H2O <=> L-Threonine + Orthophosphate (R01466, EC 4.2.3.1). Catalysed by threonine synthase: thrC (SPJ_2072).
L-Serine <=> Pyruvate. L-Serine <=> Pyruvate + Ammonia (R00220, EC 4.3.1.17, 4.3.1.19). Catalysed by L-serine dehydratase: sdaAA (SPJ_0128), sdaAB (SPJ_0129); threonine dehydratase: ilvA.
1D-myo-Inositol 3-phosphate <=> myo-Inositol. 1D-myo-Inositol 3-phosphate + H2O <=> myo-Inositol + Orthophosphate (R01187, EC 3.1.3.25). Catalysed by myo-inositol-1(or 4)-monophosphatase: SPJ_1302.
(R)-2-Methylmalate <=> 2-Methylmaleate. (R)-2-Methylmalate <=> 2-Methylmaleate + H2O (R03896, EC 4.2.1.35). Catalysed by 3-isopropylmalate/(R)-2-methylmalate dehydratase small subunit: SPJ_1169.
2-Methylmaleate <=> D-erythro-3-Methylmalate. 2-Methylmaleate + H2O <=> D-erythro-3-Methylmalate (R03898, EC 4.2.1.35). Catalysed by 3-isopropylmalate/(R)-2-methylmalate dehydratase small subunit: SPJ_1169.
D-erythro-3-Methylmalate <=> 2-Oxobutanoate. 2-Oxobutanoate + CO2 + NADH + H+ <=> D-erythro-3-Methylmalate + NAD+ (R00994, EC 1.1.1.85). Catalysed by 3-isopropylmalate dehydrogenase: leuB (SPJ_1171).
Dihydrolipoylprotein <=> Lipoylprotein. Dihydrolipoylprotein + NAD+ <=> Lipoylprotein + NADH + H+ (R03815, EC 1.8.1.4). Catalysed by dihydrolipoyl dehydrogenase: lpdA.
1-Acyl-sn-glycerol 3-phosphate <=> Phosphatidate. Phosphatidate + CoA <=> 1-Acyl-sn-glycerol 3-phosphate + Acyl-CoA (R02241, EC 2.3.1.51). Catalysed by 1-acyl-sn-glycerol-3-phosphate acyltransferase: SPJ_1519.
(S)-1-Pyrroline-5-carboxylate <=> L-Proline. L-Proline + NAD+ <=> (S)-1-Pyrroline-5-carboxylate + NADH + H+ (R01248, EC 1.5.1.2). Catalysed by pyrroline-5-carboxylate reductase: proC.
Prephenate <=> 3-(4-Hydroxyphenyl)pyruvate. Prephenate + NAD+ <=> 3-(4-Hydroxyphenyl)pyruvate + CO2 + NADH + H+ (R01728, EC 1.3.1.12). Catalysed by prephenate dehydrogenase: SPJ_1273.
alpha-D-Glucose 6-phosphate <=> D-Glucose 1-phosphate. D-Glucose 1-phosphate <=> alpha-D-Glucose 6-phosphate (R00959, EC 5.4.2.2). Catalysed by phosphoglucomutase: SPJ_1399.
alpha-Isopropylmalate <=> 2-Isopropylmaleate + H2O (R03968, EC 4.2.1.33). Catalysed by 3-isopropylmalate/(R)-2-methylmalate dehydratase small subunit: SPJ_1169.
(2R,3S)-3-Isopropylmalate <=> 2-Isopropylmaleate + H2O (R04001, EC 4.2.1.33). Catalysed by 3-isopropylmalate/(R)-2-methylmalate dehydratase small subunit: SPJ_1169.
(2R,3S)-3-Isopropylmalate <=> (2S)-2-Isopropyl-3-oxosuccinate. (2R,3S)-3-Isopropylmalate + NAD+ <=> (2S)-2-Isopropyl-3-oxosuccinate + NADH + H+ (R04426, EC 1.1.1.85). Catalysed by 3-isopropylmalate dehydrogenase: leuB.
Phosphatidate <=> CDP-diacylglycerol. CTP + Phosphatidate <=> Diphosphate + CDP-diacylglycerol (R01799, EC 2.7.7.41). Catalysed by phosphatidate cytidylyltransferase: cdsA (SPJ_0272).
L-Arogenate <=> L-Phenylalanine. L-Arogenate <=> L-Phenylalanine + H2O + CO2 (R00691, EC 4.2.1.51). Catalysed by prephenate dehydratase: SPJ_1269.
D-Ribose 5-phosphate <=> 5-Phospho-alpha-D-ribose 1-diphosphate. ATP + D-Ribose 5-phosphate <=> AMP + 5-Phospho-alpha-D-ribose 1-diphosphate (R01049, EC 2.7.6.1). Catalysed by ribose-phosphate pyrophosphokinase: SPJ_0051, SPJ_1032.
D-Ribose 5-phosphate + D-Glyceraldehyde 3-phosphate + L-Glutamine <=> Pyridoxal phosphate. D-Ribose 5-phosphate + D-Glyceraldehyde 3-phosphate + L-Glutamine <=> Pyridoxal phosphate + L-Glutamate + 3 H2O + Orthophosphate (R10089, EC 4.3.3.6). Catalysed by pyridoxal 5'-phosphate synthase pdxS subunit: SPJ_1367; pyridoxal 5'-phosphate synthase pdxT subunit: SPJ_1366.
2-Oxoadipate <=> Glutaryl-CoA. 2-Oxoadipate + CoA + NAD+ <=> Glutaryl-CoA + CO2 + NADH + H+ (R01933, EC 1.2.1.-). Catalysed by dihydrolipoyl dehydrogenase: lpdA.
Malonyl-[acyl-carrier protein] + Hexadecanoyl-[acp] <=> 3-Oxostearoyl-[acp]. Hexadecanoyl-[acp] + Malonyl-[acyl-carrier protein] <=> 3-Oxostearoyl-[acp] + Acyl-carrier protein + CO2 (R07762, EC 2.3.1.179). Catalysed by 3-oxoacyl-[acyl-carrier-protein] synthase II: fabF.
3-Oxostearoyl-[acp] <=> (3R)-3-Hydroxyoctadecanoyl-[acyl-carrier protein]. 3-Oxostearoyl-[acp] + NADPH + H+ <=> (3R)-3-Hydroxyoctadecanoyl-[acyl-carrier protein] + NADP+ (R07763, EC 1.1.1.100). Catalysed by 3-oxoacyl-[acyl-carrier protein] reductase: fabG, SPJ_0737.
(3R)-3-Hydroxyoctadecanoyl-[acyl-carrier protein] <=> (2E)-Octadecenoyl-[acp]. (3R)-3-Hydroxyoctadecanoyl-[acyl-carrier protein] <=> (2E)-Octadecenoyl-[acp] + H2O (R07764, EC 2.3.1.-, 4.2.1.-). Catalysed by 3-hydroxyacyl-[acyl-carrier-protein] dehydratase: fabZ.
(2E)-Octadecenoyl-[acp] <=> Octadecanoyl-[acyl-carrier protein]. (2E)-Octadecenoyl-[acp] + NADH + H+ <=> Octadecanoyl-[acyl-carrier protein] + NAD+ (R07765, EC 1.3.1.9). Catalysed by enoyl-[acyl-carrier protein] reductase II: SPJ_0405.
Octanoic acid <=> [Lipoyl-carrier protein E2]-N6-octanoyl-L-lysine. ATP + Octanoic acid + Lipoyl-carrier protein E2 <=> [Lipoyl-carrier protein E2]-N6-octanoyl-L-lysine + AMP + Diphosphate (R12429, EC 6.3.1.20). Catalysed by lipoate---protein ligase: SPJ_1079.
Retinol <=> Retinal. Retinol + NAD+ <=> Retinal + NADH + H+ (R02124, EC 1.1.1.1). Catalysed by alcohol dehydrogenase, propanol-preferring: SPJ_0293.
CoA <=> Acyl-carrier protein. CoA + Apo-[acyl-carrier protein] <=> Adenosine 3',5'-bisphosphate + Acyl-carrier protein (R01625, EC 2.7.8.7). Catalysed by holo-[acyl-carrier protein] synthase: acpS (SPJ_1592).
Propanoyl-CoA <=> Propanoyl phosphate. Propanoyl-CoA + Orthophosphate <=> Propanoyl phosphate + CoA (R00921, EC 2.3.1.8). Catalysed by phosphate acetyltransferase: pta.
L-Glutamate <=> L-Glutamine. L-Glutamine + H2O <=> L-Glutamate + Ammonia (R00256, EC 6.3.5.5). Catalysed by carbamoyl-phosphate synthase large subunit: carB; carbamoyl-phosphate synthase small subunit: carA.
L-Glutamate <=> D-Glutamate (R00260, EC 5.1.1.3). Catalysed by glutamate racemase: murI (SPJ_1786).
Pyridoxine <=> Pyridoxine phosphate. ATP + Pyridoxine <=> ADP + Pyridoxine phosphate (R01909, EC 2.7.1.35). Catalysed by pyridoxine kinase: SPJ_1502.
Ammonia <=> Carbamoyl phosphate. ATP + Ammonia + HCO3- <=> ADP + Carbamoyl phosphate + H2O (R00150, EC 2.7.2.2). Catalysed by carbamate kinase: arcC (SPJ_2175).
Pyruvate <=> Acetyl phosphate. Pyruvate + Orthophosphate + Oxygen <=> Acetyl phosphate + Hydrogen peroxide + CO2 (R00207, EC 1.2.3.3). Catalysed by pyruvate oxidase: spxB (SPJ_0670).
Acetyl phosphate <=> Acetate. Acetyl phosphate + H2O <=> Acetate + Orthophosphate (R00317, EC 3.6.1.7). Catalysed by acylphosphatase: SPJ_1967.
Pyruvate <=> Acetyl-CoA. Pyruvate + CoA + NAD+ <=> Acetyl-CoA + CO2 + NADH + H+ (R00209, EC 1.2.1.104). Catalysed by pyruvate dehydrogenase E1 component subunit alpha: SPJ_1083; pyruvate dehydrogenase E1 component subunit beta: SPJ_1082; dihydrolipoyl dehydrogenase: lpdA; pyruvate dehydrogenase E2 component (dihydrolipoyllysine-residue acetyltransferase): SPJ_1081.
Pyruvate <=> Acetyl-CoA. Acetyl-CoA + Formate <=> CoA + Pyruvate (R00212, EC 2.3.1.54). Catalysed by formate C-acetyltransferase: pflB (SPJ_0444).
Pyruvate <=> (S)-Lactate. (S)-Lactate + NAD+ <=> Pyruvate + NADH + H+ (R00703, EC 1.1.1.27). Catalysed by L-lactate dehydrogenase: SPJ_1135.
Pyruvate <=> L-Cysteine. L-Cysteine + H2O <=> Hydrogen sulfide + Pyruvate + Ammonia (R00782, EC 4.4.1.13). Catalysed by cysteine-S-conjugate beta-lyase: SPJ_1428.
L-Cystine <=> Thiocysteine. L-Cystine + H2O <=> Pyruvate + Ammonia + Thiocysteine (R02408, EC 4.4.1.13). Catalysed by cysteine-S-conjugate beta-lyase: SPJ_1428.
D-Alanine <=> D-Alanyl-D-alanine. ATP + 2 D-Alanine <=> ADP + Orthophosphate + D-Alanyl-D-alanine (R01150, EC 6.3.2.4). Catalysed by D-alanine-D-alanine ligase: SPJ_1566.
D-Alanine <=> O-D-Alanyl-poly(ribitol phosphate). ATP + D-Alanine + Poly(ribitol phosphate) <=> AMP + Diphosphate + O-D-Alanyl-poly(ribitol phosphate) (R02718, EC 6.1.1.13). Catalysed by D-alanine--poly(phosphoribitol) ligase subunit 1: dltA (SPJ_2204); D-alanine--poly(phosphoribitol) ligase subunit 2: dltC (SPJ_2202).
L-Cysteine + [Enzyme]-cysteine <=> [Enzyme]-S-sulfanylcysteine. [Enzyme]-cysteine + L-Cysteine <=> [Enzyme]-S-sulfanylcysteine + L-Alanine (R07460, EC 2.8.1.7). Catalysed by cysteine desulfurase: SPJ_0822, SPJ_1031.
Phosphoenolpyruvate <=> Pyruvate. Nucleoside triphosphate + Pyruvate <=> NDP + Phosphoenolpyruvate (R02320, EC 2.7.1.40). Catalysed by pyruvate kinase: pyk.
2-Oxoglutarate <=> Succinyl-CoA. 2-Oxoglutarate + CoA + NAD+ <=> Succinyl-CoA + CO2 + NADH + H+ (R08549, EC 1.2.1.105). Catalysed by dihydrolipoyl dehydrogenase: lpdA.
5'-Methylthioadenosine <=> 5'-S-Methyl-5'-thioinosine. 5'-Methylthioadenosine + H2O <=> 5'-S-Methyl-5'-thioinosine + Ammonia (R09660, EC 3.5.4.31). Catalysed by 5-methylthioadenosine/S-adenosylhomocysteine deaminase: SPJ_1256.
2-Hydroxy-6-oxoocta-2,4,7-trienoate <=> 3-Vinylcatechol. 3-Vinylcatechol + Oxygen <=> 2-Hydroxy-6-oxoocta-2,4,7-trienoate (R05404, EC 1.13.11.2). Catalysed by catechol 2,3-dioxygenase: SPJ_0097.
D-Ribulose 5-phosphate <=> D-Ribitol 5-phosphate. D-Ribitol 5-phosphate + NADP+ <=> D-Ribulose 5-phosphate + NADPH + H+ (R01525, EC 1.1.1.405). Catalysed by ribitol-5-phosphate 2-dehydrogenase (NADP+): SPJ_1184.
GTP <=> Guanosine 3'-diphosphate 5'-triphosphate. ATP + GTP <=> AMP + Guanosine 3'-diphosphate 5'-triphosphate (R00429, EC 2.7.6.5). Catalysed by GTP diphosphokinase / guanosine-3',5'-bis(diphosphate) 3'-diphosphatase: spoT (SPJ_1539); GTP pyrophosphokinase: SPJ_1034.
Guanosine 3',5'-bis(diphosphate) <=> GDP. Guanosine 3',5'-bis(diphosphate) + H2O <=> GDP + Diphosphate (R00336, EC 3.1.7.2). Catalysed by GTP diphosphokinase / guanosine-3',5'-bis(diphosphate) 3'-diphosphatase: spoT.
GDP <=> GTP. GTP + Pyruvate <=> GDP + Phosphoenolpyruvate (R00430, EC 2.7.1.40). Catalysed by pyruvate kinase: pyk.
Guanine <=> GMP. GMP + Diphosphate <=> Guanine + 5-Phospho-alpha-D-ribose 1-diphosphate (R01229, EC 2.4.2.22, 2.4.2.8). Catalysed by hypoxanthine phosphoribosyltransferase: hpt (SPJ_0012); xanthine phosphoribosyltransferase: xpt (SPJ_1752).
Xanthine <=> Xanthosine 5'-phosphate. Xanthosine 5'-phosphate + Diphosphate <=> Xanthine + 5-Phospho-alpha-D-ribose 1-diphosphate (R02142, EC 2.4.2.22, 2.4.2.8). Catalysed by hypoxanthine phosphoribosyltransferase: hpt; xanthine phosphoribosyltransferase: xpt.
Xanthosine <=> Xanthine. Xanthosine + Orthophosphate <=> Xanthine + alpha-D-Ribose 1-phosphate (R02297, EC 2.4.2.1). Catalysed by purine-nucleoside phosphorylase: SPJ_0769; purine-nucleoside phosphorylase: deoD.
dGTP <=> dGMP. dGTP + H2O <=> dGMP + Diphosphate (R01855, EC 3.6.1.-). Catalysed by XTP/dITP diphosphohydrolase: SPJ_1785.
Deoxyguanosine <=> Guanine. Deoxyguanosine + Orthophosphate <=> Guanine + 2-Deoxy-D-ribose 1-phosphate (R01969, EC 2.4.2.1). Catalysed by purine-nucleoside phosphorylase: SPJ_0769; purine-nucleoside phosphorylase: deoD.
GTP <=> dGTP. GTP + Formate <=> dGTP + CO2 + H2O (R11633, EC 1.1.98.6). Catalysed by ribonucleoside-triphosphate reductase (formate): nrdD (SPJ_0213).
Dihydrofolate <=> Folate. Dihydrofolate + NAD+ <=> Folate + NADH + H+ (R02235, EC 1.5.1.3). Catalysed by dihydrofolate reductase: folA.
Folate <=> Tetrahydrofolate. Tetrahydrofolate + 2 NAD+ <=> Folate + 2 NADH + 2 H+ (R00937, EC 1.5.1.3). Catalysed by dihydrofolate reductase: folA.
Folinic acid <=> 5,10-Methenyltetrahydrofolate. ATP + Folinic acid + H+ <=> ADP + Orthophosphate + 5,10-Methenyltetrahydrofolate (R02301, EC 6.3.3.2). Catalysed by 5-formyltetrahydrofolate cyclo-ligase: SPJ_2115.
Tetrahydrofolate <=> 10-Formyltetrahydrofolate. L-Methionyl-tRNA + 10-Formyltetrahydrofolate <=> Tetrahydrofolate + N-Formylmethionyl-tRNA (R03940, EC 2.1.2.9). Catalysed by methionyl-tRNA formyltransferase: fmt (SPJ_1631).
Tetrahydrofolate <=> 5,10-Methenyltetrahydrofolate. 5'-Phosphoribosylglycinamide + 5,10-Methenyltetrahydrofolate + H2O <=> 5'-Phosphoribosyl-N-formylglycinamide + Tetrahydrofolate (R04326, EC 2.1.2.2). Catalysed by phosphoribosylglycinamide formyltransferase 1: purN.
Folate <=> Tetrahydrofolate. Tetrahydrofolate + 2 NADP+ <=> Folate + 2 NADPH + 2 H+ (R00940, EC 1.5.1.3). Catalysed by dihydrofolate reductase: folA.
Dihydrofolate <=> Folate. Dihydrofolate + NADP+ <=> Folate + NADPH + H+ (R02236, EC 1.5.1.3). Catalysed by dihydrofolate reductase: folA.
P1,P4-Bis(5'-adenosyl)tetraphosphate <=> ADP. P1,P4-Bis(5'-adenosyl)tetraphosphate + H2O <=> 2 ADP (R00125, EC 3.6.1.41). Catalysed by bis(5'-nucleosyl)-tetraphosphatase (symmetrical): SPJ_1642.
Adenosine <=> Adenine. Adenosine + Orthophosphate <=> Adenine + alpha-D-Ribose 1-phosphate (R01561, EC 2.4.2.1). Catalysed by purine-nucleoside phosphorylase: SPJ_0769; purine-nucleoside phosphorylase: deoD.
AMP <=> Adenine. AMP + Diphosphate <=> Adenine + 5-Phospho-alpha-D-ribose 1-diphosphate (R00190, EC 2.4.2.7). Catalysed by adenine phosphoribosyltransferase: apt (SPJ_1483).
dATP <=> dADP. dATP + Pyruvate <=> dADP + Phosphoenolpyruvate (R01138, EC 2.7.1.40). Catalysed by pyruvate kinase: pyk.
dADP <=> dAMP. ATP + dAMP <=> ADP + dADP (R01547, EC 2.7.4.3). Catalysed by adenylate kinase: SPJ_0240.
Deoxyadenosine <=> Adenine. Deoxyadenosine + Orthophosphate <=> Adenine + 2-Deoxy-D-ribose 1-phosphate (R02557, EC 2.4.2.1). Catalysed by purine-nucleoside phosphorylase: SPJ_0769; purine-nucleoside phosphorylase: deoD.
ATP <=> dATP. ATP + Formate <=> dATP + CO2 + H2O (R11634, EC 1.1.98.6). Catalysed by ribonucleoside-triphosphate reductase (formate): nrdD.
L-Methionine <=> L-Methionine S-oxide. L-Methionine + Thioredoxin disulfide + H2O <=> L-Methionine S-oxide + Thioredoxin (R02025, EC 1.8.4.14). Catalysed by L-methionine (R)-S-oxide reductase: SPJ_0805.
1-(5'-Phosphoribosyl)-5-amino-4-imidazolecarboxamide <=> 5-Amino-4-imidazolecarboxyamide. 1-(5'-Phosphoribosyl)-5-amino-4-imidazolecarboxamide + Diphosphate <=> 5-Amino-4-imidazolecarboxyamide + 5-Phospho-alpha-D-ribose 1-diphosphate (R04378, EC 2.4.2.7). Catalysed by adenine phosphoribosyltransferase: apt.
Hypoxanthine <=> Deoxyinosine. Deoxyinosine + Orthophosphate <=> Hypoxanthine + 2-Deoxy-D-ribose 1-phosphate (R02748, EC 2.4.2.1). Catalysed by purine-nucleoside phosphorylase: SPJ_0769; purine-nucleoside phosphorylase: deoD.
IMP <=> Hypoxanthine. IMP + Diphosphate <=> Hypoxanthine + 5-Phospho-alpha-D-ribose 1-diphosphate (R01132, EC 2.4.2.8). Catalysed by hypoxanthine phosphoribosyltransferase: hpt.
IMP <=> GMP. IMP + Ammonia + NADP+ <=> GMP + NADPH + H+ (R01134, EC 1.7.1.7). Catalysed by GMP reductase: guaC (SPJ_1163).
Dimethylallyl diphosphate <=> tRNA containing 6-isopentenyladenosine. Dimethylallyl diphosphate + tRNA adenine <=> Diphosphate + tRNA containing 6-isopentenyladenosine (R01122, EC 2.5.1.75). Catalysed by tRNA dimethylallyltransferase: miaA (SPJ_0622).
3-Methyl-2-oxobutanoic acid <=> L-Valine. L-Valine + Pyruvate <=> 3-Methyl-2-oxobutanoic acid + L-Alanine (R01215, EC 2.6.1.66). Catalysed by alanine-synthesizing transaminase: SPJ_1987.
2-Oxobutanoate <=> Propanoyl-CoA. 2-Oxobutanoate + CoA <=> Propanoyl-CoA + Formate (R06987, EC 2.3.1.54). Catalysed by formate C-acetyltransferase: pflB.
D-Fructose <=> D-Fructose 6-phosphate. ATP + D-Fructose <=> ADP + D-Fructose 6-phosphate (R00760, EC 2.7.1.4). Catalysed by fructokinase: SPJ_1616.
D-Fructose 1-phosphate <=> Glycerone phosphate. D-Fructose 1-phosphate <=> Glycerone phosphate + D-Glyceraldehyde (R02568, EC 4.1.2.13). Catalysed by fructose-bisphosphate aldolase, class II: fba.
D-Fructose 1-phosphate <=> D-Fructose 1,6-bisphosphate. ATP + D-Fructose 1-phosphate <=> ADP + D-Fructose 1,6-bisphosphate (R13203, EC 2.7.1.56). Catalysed by 1-phosphofructokinase: pfkB (SPJ_0817).
D-Mannose <=> D-Mannose 6-phosphate. Protein N(pi)-phospho-L-histidine + D-Mannose <=> Protein histidine + D-Mannose 6-phosphate (R02630, EC 2.7.1.191). Catalysed by mannose PTS system EIIA component: SPJ_0094, SPJ_2190; mannose PTS system EIIAB component: SPJ_0292; mannose PTS system EIIC component: SPJ_0092, SPJ_0291, SPJ_2188; mannose PTS system EIID component: SPJ_0093, SPJ_0290, SPJ_2187.
D-Fructose <=> D-Fructose 1-phosphate. Protein N(pi)-phospho-L-histidine + D-Fructose <=> Protein histidine + D-Fructose 1-phosphate (R03232, EC 2.7.1.202). Catalysed by fructose PTS system EIIBC or EIIC component: SPJ_0818.
alpha-D-Glucose <=> beta-D-Glucose (R01602, EC 5.1.3.3). Catalysed by aldose 1-epimerase: SPJ_0096.
beta-D-Glucose <=> beta-D-Glucose 6-phosphate. ATP + beta-D-Glucose <=> ADP + beta-D-Glucose 6-phosphate (R01600, EC 2.7.1.2). Catalysed by glucokinase: SPJ_0619.
alpha-D-Glucose 6-phosphate <=> alpha-D-Glucose. Protein N(pi)-phospho-L-histidine + D-Glucose <=> Protein histidine + alpha-D-Glucose 6-phosphate (R02738, EC 2.7.1.199). Catalysed by glucose PTS system EIICB or EIICBA component: SPJ_1578.
CMP <=> Cytidine. CMP + H2O <=> Cytidine + Orthophosphate (R00511, EC 3.1.3.-). Catalysed by pyrimidine 5'-nucleotidase: SPJ_1090.
Cytidine <=> Uridine. Cytidine + H2O <=> Uridine + Ammonia (R01878, EC 3.5.4.5). Catalysed by cytidine deaminase: cdd (SPJ_0781).
Cytidine <=> Cytosine. Cytidine + Orthophosphate <=> Cytosine + alpha-D-Ribose 1-phosphate (R02296, EC 2.4.2.2). Catalysed by pyrimidine-nucleoside phosphorylase: SPJ_0779.
CMP <=> Cytidine. ATP + Cytidine <=> ADP + CMP (R00513, EC 2.7.1.48). Catalysed by uridine kinase: SPJ_0217, udk (SPJ_1126).
CMP <=> Cytidine. UTP + Cytidine <=> UDP + CMP (R00516). Catalysed by uridine kinase: SPJ_0217, udk.
CMP <=> Cytidine. GTP + Cytidine <=> GDP + CMP (R00517, EC 2.7.1.48). Catalysed by uridine kinase: SPJ_0217, udk.
CMP <=> Cytidine. dATP + Cytidine <=> dADP + CMP (R01548). Catalysed by uridine kinase: SPJ_0217, udk.
CMP <=> Cytidine. dGTP + Cytidine <=> dGDP + CMP (R02091). Catalysed by uridine kinase: SPJ_0217, udk.
CMP <=> Cytidine. dCTP + Cytidine <=> dCDP + CMP (R02371). Catalysed by uridine kinase: SPJ_0217, udk.
CMP <=> Cytidine. dUTP + Cytidine <=> dUDP + CMP (R02372). Catalysed by uridine kinase: SPJ_0217, udk.
CDP <=> CMP. ATP + CMP <=> ADP + CDP (R00512, EC 2.7.4.25). Catalysed by CMP/dCMP kinase: cmk (SPJ_1509).
dUDP <=> dUMP. ATP + dUMP <=> ADP + dUDP (R02098, EC 2.7.4.9). Catalysed by dTMP kinase: tmk.
dUMP <=> dCMP. dCMP + H2O <=> dUMP + Ammonia (R01663, EC 3.5.4.12). Catalysed by dCMP deaminase: SPJ_0683.
dUTP <=> UTP. UTP + Formate <=> dUTP + CO2 + H2O (R11635, EC 1.1.98.6). Catalysed by ribonucleoside-triphosphate reductase (formate): nrdD.
CTP <=> dCTP. CTP + Formate <=> dCTP + CO2 + H2O (R11636, EC 1.1.98.6). Catalysed by ribonucleoside-triphosphate reductase (formate): nrdD.
L-Serine <=> Dehydroalanine. L-Serine <=> Dehydroalanine + H2O (R00590, EC 4.3.1.17). Catalysed by L-serine dehydratase: sdaAA, sdaAB.
L-Serine <=> 5,10-Methylenetetrahydromethanopterin. L-Serine + 5,6,7,8-Tetrahydromethanopterin <=> 5,10-Methylenetetrahydromethanopterin + Glycine + H2O (R09099, EC 2.1.2.1). Catalysed by glycine hydroxymethyltransferase: glyA.
Chitobiose <=> N-Acetyl-D-glucosamine. Chitobiose + H2O <=> 2 N-Acetyl-D-glucosamine (R00022, EC 3.2.1.52). Catalysed by hexosaminidase: SPJ_0088, SPJ_2167.
Hydroxyproline <=> L-1-Pyrroline-3-hydroxy-5-carboxylate. Hydroxyproline + NAD+ <=> L-1-Pyrroline-3-hydroxy-5-carboxylate + NADH + H+ (R03291, EC 1.5.1.2). Catalysed by pyrroline-5-carboxylate reductase: proC.
Hydroxyproline <=> L-1-Pyrroline-3-hydroxy-5-carboxylate. Hydroxyproline + NADP+ <=> L-1-Pyrroline-3-hydroxy-5-carboxylate + NADPH + H+ (R03293, EC 1.5.1.2). Catalysed by pyrroline-5-carboxylate reductase: proC.
alpha-D-Ribose 1-phosphate <=> D-Ribose 5-phosphate (R01057, EC 5.4.2.2, 5.4.2.7). Catalysed by phosphoglucomutase: SPJ_1399; phosphopentomutase: deoB (SPJ_0767).
UMP <=> Uridine. UMP + H2O <=> Uridine + Orthophosphate (R00963, EC 3.1.3.-). Catalysed by pyrimidine 5'-nucleotidase: SPJ_1090.
UMP <=> Uracil. UMP + Diphosphate <=> Uracil + 5-Phospho-alpha-D-ribose 1-diphosphate (R00966, EC 2.4.2.9). Catalysed by uracil phosphoribosyltransferase: upp (SPJ_0684); pyrimidine operon attenuation protein / uracil phosphoribosyltransferase: SPJ_1192.
UMP <=> Uridine. UTP + Uridine <=> UDP + UMP (R00967). Catalysed by uridine kinase: SPJ_0217, udk.
UMP <=> Uridine. GTP + Uridine <=> GDP + UMP (R00968, EC 2.7.1.48). Catalysed by uridine kinase: SPJ_0217, udk.
UMP <=> Uridine. ITP + Uridine <=> IDP + UMP (R00970). Catalysed by uridine kinase: SPJ_0217, udk.
UMP <=> Uridine. dGTP + Uridine <=> dGDP + UMP (R01880). Catalysed by uridine kinase: SPJ_0217, udk.
UMP <=> Uridine. dTTP + Uridine <=> dTDP + UMP (R02097). Catalysed by uridine kinase: SPJ_0217, udk.
UMP <=> Uridine. dCTP + Uridine <=> dCDP + UMP (R02327). Catalysed by uridine kinase: SPJ_0217, udk.
UMP <=> Uridine. dUTP + Uridine <=> dUDP + UMP (R02332). Catalysed by uridine kinase: SPJ_0217, udk.
Thiamin diphosphate <=> Thiamin monophosphate. Thiamin diphosphate + H2O <=> Thiamin monophosphate + Orthophosphate (R00615, EC 3.6.1.-). Catalysed by ribosome biogenesis GTPase / thiamine phosphate phosphatase: rsgA.
Thiamin diphosphate <=> Thiamin triphosphate. Thiamin diphosphate + ADP <=> Thiamin triphosphate + AMP (R11319, EC 2.7.4.3). Catalysed by adenylate kinase: SPJ_0240.
Inositol 1-phosphate <=> myo-Inositol. Inositol 1-phosphate + H2O <=> myo-Inositol + Orthophosphate (R01185, EC 3.1.3.25). Catalysed by myo-inositol-1(or 4)-monophosphatase: SPJ_1302.
UDP-N-acetylmuramoyl-L-alanyl-gamma-D-glutamyl-meso-2,6-diaminopimelate <=> UDP-N-acetylmuramoyl-L-alanyl-D-glutamyl-6-carboxy-L-lysyl-D-alanyl-D-alanine. ATP + UDP-N-acetylmuramoyl-L-alanyl-gamma-D-glutamyl-meso-2,6-diaminopimelate + D-Alanyl-D-alanine <=> ADP + Orthophosphate + UDP-N-acetylmuramoyl-L-alanyl-D-glutamyl-6-carboxy-L-lysyl-D-alanyl-D-alanine (R04617, EC 6.3.2.10). Catalysed by UDP-N-acetylmuramoyl-tripeptide--D-alanyl-D-alanine ligase: SPJ_1565.
UDP-N-acetylmuramoyl-L-alanyl-D-glutamyl-6-carboxy-L-lysyl-D-alanyl-D-alanine <=> Undecaprenyl-diphospho-N-acetylmuramoyl-L-alanyl-D-glutamyl-meso-2,6-diaminopimeloyl-D-alanyl-D-alanine. UDP-N-acetylmuramoyl-L-alanyl-D-glutamyl-6-carboxy-L-lysyl-D-alanyl-D-alanine + di-trans,poly-cis-Undecaprenyl phosphate <=> UMP + Undecaprenyl-diphospho-N-acetylmuramoyl-L-alanyl-D-glutamyl-meso-2,6-diaminopimeloyl-D-alanyl-D-alanine (R05630, EC 2.7.8.13). Catalysed by phospho-N-acetylmuramoyl-pentapeptide-transferase: mraY (SPJ_0330).
Undecaprenyl-diphospho-N-acetylmuramoyl-L-alanyl-D-glutamyl-meso-2,6-diaminopimeloyl-D-alanyl-D-alanine <=> Undecaprenyl-diphospho-N-acetylmuramoyl-(N-acetylglucosamine)-L-alanyl-D-glutamyl-meso-2,6-diaminopimeloyl-D-alanyl-D-alanine. Undecaprenyl-diphospho-N-acetylmuramoyl-L-alanyl-D-glutamyl-meso-2,6-diaminopimeloyl-D-alanyl-D-alanine + UDP-N-acetyl-alpha-D-glucosamine <=> Undecaprenyl-diphospho-N-acetylmuramoyl-(N-acetylglucosamine)-L-alanyl-D-glutamyl-meso-2,6-diaminopimeloyl-D-alanyl-D-alanine + UDP (R05032, EC 2.4.1.227). Catalysed by UDP-N-acetylglucosamine--N-acetylmuramyl-(pentapeptide) pyrophosphoryl-undecaprenol N-acetylglucosamine transferase: SPJ_0639.
Sucrose <=> D-Glucose + D-Fructose. Sucrose + H2O <=> D-Fructose + D-Glucose (R00801, EC 3.2.1.26). Catalysed by beta-fructofuranosidase: SPJ_1619, SPJ_1693.
Sucrose <=> D-Glucose 1-phosphate. Sucrose + Orthophosphate <=> D-Fructose + D-Glucose 1-phosphate (R00803, EC 2.4.1.7). Catalysed by sucrose phosphorylase: SPJ_1802.
alpha,alpha'-Trehalose 6-phosphate <=> D-Glucose. H2O + alpha,alpha'-Trehalose 6-phosphate <=> D-Glucose + D-Glucose 6-phosphate (R00837, EC 3.2.1.93). Catalysed by trehalose-6-phosphate hydrolase: treC (SPJ_1788).
L-Xylulose <=> L-Xylulose 1-phosphate. ATP + L-Xylulose <=> ADP + L-Xylulose 1-phosphate (R01902, EC 2.7.1.5). Catalysed by rhamnulokinase: SPJ_2193.
O-Succinyl-L-homoserine <=> 2-Oxobutanoate. O-Succinyl-L-homoserine + H2O <=> 2-Oxobutanoate + Succinate + Ammonia (R00999, EC 2.5.1.48). Catalysed by cystathionine gamma-synthase: SPJ_1429.
O-Succinyl-L-homoserine <=> L-Homocysteine. O-Succinyl-L-homoserine + Hydrogen sulfide <=> L-Homocysteine + Succinate (R01288, EC 2.5.1.48). Catalysed by cystathionine gamma-synthase: SPJ_1429.
Nicotinate D-ribonucleotide <=> Nicotinate. Nicotinate D-ribonucleotide + Diphosphate + ADP + Orthophosphate <=> Nicotinate + 5-Phospho-alpha-D-ribose 1-diphosphate + ATP + H2O + H+ (R01724, EC 6.3.4.21). Catalysed by nicotinate phosphoribosyltransferase: pncB (SPJ_1319).
Nicotinate D-ribonucleoside <=> Nicotinate. Nicotinate D-ribonucleoside + Orthophosphate <=> Nicotinate + alpha-D-Ribose 1-phosphate + H+ (R02295, EC 2.4.2.1). Catalysed by purine-nucleoside phosphorylase: SPJ_0769; purine-nucleoside phosphorylase: deoD.
NAD+ <=> NADP+. ATP + NAD+ <=> ADP + NADP+ (R00104, EC 2.7.1.23). Catalysed by NAD+ kinase: SPJ_1035.
dGDP <=> dGTP. dGTP + Pyruvate <=> dGDP + Phosphoenolpyruvate (R01858, EC 2.7.1.40). Catalysed by pyruvate kinase: pyk.
dGDP <=> dGMP. ATP + dGMP <=> ADP + dGDP (R02090, EC 2.7.4.8). Catalysed by guanylate kinase: gmk.
dCDP <=> dCMP. ATP + dCMP <=> ADP + dCDP (R01665, EC 2.7.4.25). Catalysed by CMP/dCMP kinase: cmk.
L-Alanine <=> D-Alanine (R00401, EC 5.1.1.1). Catalysed by alanine racemase: alr (SPJ_1591).
2,3-Dihydroxytoluene <=> 2-Hydroxy-6-keto-2,4-heptadienoate. 2,3-Dihydroxytoluene + Oxygen <=> 2-Hydroxy-6-keto-2,4-heptadienoate (R04089, EC 1.13.11.2). Catalysed by catechol 2,3-dioxygenase: SPJ_0097.
L-Citrulline <=> L-Arginine. L-Arginine + H2O <=> L-Citrulline + Ammonia (R00552, EC 3.5.3.6). Catalysed by arginine deiminase: arcA (SPJ_2173).
Indole <=> L-Tryptophan. L-Serine + Indole <=> L-Tryptophan + H2O (R00674, EC 4.2.1.20). Catalysed by tryptophan synthase alpha chain: trpA; tryptophan synthase beta chain: trpB.
Pyridoxamine phosphate <=> Pyridoxamine. ATP + Pyridoxamine <=> ADP + Pyridoxamine phosphate (R02493, EC 2.7.1.35). Catalysed by pyridoxine kinase: SPJ_1502.
O-Phospho-L-serine <=> L-Cysteine. O-Phospho-L-serine + Hydrogen sulfide <=> L-Cysteine + Orthophosphate (R07274, EC 2.5.1.47). Catalysed by cysteine synthase: cysK.
Thiamine <=> 5-(2-Hydroxyethyl)-4-methylthiazole + 4-Amino-5-hydroxymethyl-2-methylpyrimidine. Thiamine + H2O <=> 4-Amino-5-hydroxymethyl-2-methylpyrimidine + 5-(2-Hydroxyethyl)-4-methylthiazole + H+ (R02133, EC 3.5.99.2). Catalysed by thiaminase (transcriptional activator TenA): SPJ_0656, SPJ_0662.
4-Amino-5-aminomethyl-2-methylpyrimidine <=> 4-Amino-5-hydroxymethyl-2-methylpyrimidine. 4-Amino-5-aminomethyl-2-methylpyrimidine + H2O <=> 4-Amino-5-hydroxymethyl-2-methylpyrimidine + Ammonia (R09993, EC 3.5.99.2). Catalysed by thiaminase (transcriptional activator TenA): SPJ_0656, SPJ_0662.
Thymine <=> Thymidine. Thymidine + Orthophosphate <=> Thymine + 2-Deoxy-D-ribose 1-phosphate (R01570, EC 2.4.2.2). Catalysed by pyrimidine-nucleoside phosphorylase: SPJ_0779.
Thymidine <=> dTMP. ATP + Thymidine <=> ADP + dTMP (R01567, EC 2.7.1.21). Catalysed by thymidine kinase: tdk (SPJ_0958).
Thymidine <=> dTMP. dTMP + H2O <=> Thymidine + Orthophosphate (R01569, EC 3.1.3.-). Catalysed by pyrimidine 5'-nucleotidase: SPJ_1090.
Biotin <=> Biotinyl-5'-AMP. ATP + Biotin <=> Diphosphate + Biotinyl-5'-AMP (R01074, EC 6.3.4.15). Catalysed by BirA family transcriptional regulator, biotin operon repressor / biotin---[acetyl-CoA-carboxylase] ligase: SPJ_1809.
Biotinyl-5'-AMP <=> Holo-[carboxylase]. Biotinyl-5'-AMP + Apo-[carboxylase] <=> AMP + Holo-[carboxylase] (R05145, EC 6.3.4.15). Catalysed by BirA family transcriptional regulator, biotin operon repressor / biotin---[acetyl-CoA-carboxylase] ligase: SPJ_1809.
HCO3- <=> CO2. HCO3- + H+ <=> CO2 + H2O (R10092, EC 4.2.1.1). Catalysed by carbonic anhydrase: SPJ_0048.
Starch <=> Dextrin. Starch <=> Dextrin + Maltose (R02112, EC 3.2.1.1, 3.2.1.133). Catalysed by alpha-amylase: SPJ_1281; cyclomaltodextrinase / maltogenic alpha-amylase / neopullulanase: SPJ_0983.
Cyclomaltodextrin <=> Maltodextrin. Cyclomaltodextrin + H2O <=> Maltodextrin (R03122, EC 3.2.1.54). Catalysed by cyclomaltodextrinase / maltogenic alpha-amylase / neopullulanase: SPJ_0983.
Maltodextrin <=> Maltose. Maltodextrin + H2O <=> Maltose (R11262, EC 3.2.1.1, 3.2.1.133). Catalysed by alpha-amylase: SPJ_1281; cyclomaltodextrinase / maltogenic alpha-amylase / neopullulanase: SPJ_0983.

Name of this pathway: Metabolic pathways - Streptococcus pneumoniae JJA (serotype 14)
KEGG pathway sjj01100
